CDP-diacylglycerol biosynthesis II in an organism or community that the file does not name
Subsystem of bin_022 (David-Lee86/min-com-choc), a genome-scale metabolic model of an organism or community that the file does not name. It holds 4 reactions and 8 genes.

- glycerone phosphate + NAD(P)H + H+ → sn-glycerol 3-phosphate + NAD(P)+ in the cytosol. sn-Glycerol-3-phosphate:NAD+ 2-oxidoreductase, encoded by (bin_022_contig16_59811_60452_-) or (bin_022_contig16_60515_60805_-).
- an acyl-[acyl-carrier protein] + sn-glycerol 3-phosphate → a 2-lysophosphatidate + a soluble [acyl-carrier protein] in the cytosol. Glycerol-3-phosphate O-acyltransferase, encoded by (bin_022_contig52_6839_7654_-) or (bin_022_contig34_78433_78978_-) or (bin_022_contig52_7728_7949_-).
- an acyl-[acyl-carrier protein] + a 2-lysophosphatidate → a phosphatidate + a soluble [acyl-carrier protein] in the cytosol. 1-acylglycerol-3-phosphate O-acyltransferase, encoded by (bin_022_contig46_246656_247138_+) or (bin_022_contig72_89169_89924_-).
- CTP + a phosphatidate + H+ → a CDP-diacylglycerol + diphosphate in the cytosol. CDP diglyceride pyrophosphorylase, encoded by bin_022_contig86_27777_28043_+.